Metabolic pathways - Podospora bellae-mahoneyi (part 2 of 10)
KEGG pathway pbel01100
Organism: Podospora bellae-mahoneyi (Eukaryotes > Fungi > Ascomycetes > Sordariomycetes)
Projected from a reference pathway through KEGG orthologs, so not all of it need apply to this organism.
Only part of this genome's gene assignments is listed here.

[De novo purine biosynthesis, PRPP + glutamine => IMP (module M00048, complete in this genome)]
2) 5-Phosphoribosylamine <=> 5'-Phosphoribosylglycinamide. ATP + 5-Phosphoribosylamine + Glycine <=> ADP + Orthophosphate + 5'-Phosphoribosylglycinamide (R04144, EC 6.3.4.13). Catalysed by phosphoribosylamine--glycine ligase / phosphoribosylformylglycinamidine cyclo-ligase: ade1 (QC761_710570).
3) 5'-Phosphoribosylglycinamide <=> 5'-Phosphoribosyl-N-formylglycinamide. 10-Formyltetrahydrofolate + 5'-Phosphoribosylglycinamide <=> Tetrahydrofolate + 5'-Phosphoribosyl-N-formylglycinamide (R04325, EC 2.1.2.2). Catalysed by phosphoribosylglycinamide formyltransferase: ade5 (QC761_208220).
4) 5'-Phosphoribosyl-N-formylglycinamide <=> 2-(Formamido)-N1-(5'-phosphoribosyl)acetamidine. ATP + 5'-Phosphoribosyl-N-formylglycinamide + L-Glutamine + H2O <=> ADP + Orthophosphate + 2-(Formamido)-N1-(5'-phosphoribosyl)acetamidine + L-Glutamate (R04463, EC 6.3.5.3). Catalysed by phosphoribosylformylglycinamidine synthase: ADE6 (QC761_303130).
5) 2-(Formamido)-N1-(5'-phosphoribosyl)acetamidine <=> Aminoimidazole ribotide. ATP + 2-(Formamido)-N1-(5'-phosphoribosyl)acetamidine <=> ADP + Orthophosphate + Aminoimidazole ribotide (R04208, EC 6.3.3.1). Catalysed by phosphoribosylamine--glycine ligase / phosphoribosylformylglycinamidine cyclo-ligase: ade1.
6) Aminoimidazole ribotide <=> 5-Carboxyamino-1-(5-phospho-D-ribosyl)imidazole. Reaction R07404.
7) 5-Carboxyamino-1-(5-phospho-D-ribosyl)imidazole <=> 1-(5-Phospho-D-ribosyl)-5-amino-4-imidazolecarboxylate. Reaction R07405.
  Alternative to steps 6-7: Aminoimidazole ribotide <=> 1-(5-Phospho-D-ribosyl)-5-amino-4-imidazolecarboxylate. 1-(5-Phospho-D-ribosyl)-5-amino-4-imidazolecarboxylate <=> Aminoimidazole ribotide + CO2 (R04209, EC 4.1.1.21). Catalysed by phosphoribosylaminoimidazole carboxylase: QC761_109160.
8) 1-(5-Phospho-D-ribosyl)-5-amino-4-imidazolecarboxylate <=> 1-(5'-Phosphoribosyl)-5-amino-4-(N-succinocarboxamide)-imidazole. ATP + 1-(5-Phospho-D-ribosyl)-5-amino-4-imidazolecarboxylate + L-Aspartate <=> ADP + Orthophosphate + 1-(5'-Phosphoribosyl)-5-amino-4-(N-succinocarboxamide)-imidazole (R04591, EC 6.3.2.6). Catalysed by phosphoribosylaminoimidazole-succinocarboxamide synthase: ADE1 (QC761_117100).
9) 1-(5'-Phosphoribosyl)-5-amino-4-(N-succinocarboxamide)-imidazole <=> 1-(5'-Phosphoribosyl)-5-amino-4-imidazolecarboxamide. 1-(5'-Phosphoribosyl)-5-amino-4-(N-succinocarboxamide)-imidazole <=> Fumarate + 1-(5'-Phosphoribosyl)-5-amino-4-imidazolecarboxamide (R04559, EC 4.3.2.2). Catalysed by adenylosuccinate lyase: ADE13 (QC761_702220).
10) 1-(5'-Phosphoribosyl)-5-amino-4-imidazolecarboxamide <=> 1-(5'-Phosphoribosyl)-5-formamido-4-imidazolecarboxamide. 10-Formyltetrahydrofolate + 1-(5'-Phosphoribosyl)-5-amino-4-imidazolecarboxamide <=> Tetrahydrofolate + 1-(5'-Phosphoribosyl)-5-formamido-4-imidazolecarboxamide (R04560, EC 2.1.2.3). Catalysed by phosphoribosylaminoimidazolecarboxamide formyltransferase / IMP cyclohydrolase: ADE17 (QC761_109300).
11) 1-(5'-Phosphoribosyl)-5-formamido-4-imidazolecarboxamide <=> IMP. IMP + H2O <=> 1-(5'-Phosphoribosyl)-5-formamido-4-imidazolecarboxamide (R01127, EC 3.5.4.10). Catalysed by phosphoribosylaminoimidazolecarboxamide formyltransferase / IMP cyclohydrolase: ADE17.

[Glycolysis (Embden-Meyerhof pathway), glucose => pyruvate (module M00001, complete in this genome)]
1) alpha-D-Glucose <=> alpha-D-Glucose 6-phosphate. ATP + alpha-D-Glucose <=> ADP + alpha-D-Glucose 6-phosphate (R01786, EC 2.7.1.1). Catalysed by hexokinase: hxk1 (QC761_106760), GLK1 (QC761_115110), NAG5 (QC761_408700).
2) alpha-D-Glucose 6-phosphate <=> D-Fructose 6-phosphate. Reaction R13199 (PGI1), as in step 9 of module M00004.
3) D-Fructose 6-phosphate <=> D-Fructose 1,6-bisphosphate. ATP + D-Fructose 6-phosphate <=> ADP + D-Fructose 1,6-bisphosphate (R00756, EC 2.7.1.11). Catalysed by 6-phosphofructokinase 1: PFK1 (QC761_114910).
4) D-Fructose 1,6-bisphosphate <=> Glycerone phosphate + D-Glyceraldehyde 3-phosphate (R01068, EC 4.1.2.13). Catalysed by fructose-bisphosphate aldolase, class II: FBA1 (QC761_000710), QC761_601000.
5) Glycerone phosphate <=> D-Glyceraldehyde 3-phosphate. D-Glyceraldehyde 3-phosphate <=> Glycerone phosphate (R01015, EC 5.3.1.1). Catalysed by triosephosphate isomerase (TIM): QC761_601030, TPI1 (QC761_707820).
6) D-Glyceraldehyde 3-phosphate <=> 3-Phospho-D-glyceroyl phosphate. D-Glyceraldehyde 3-phosphate + Orthophosphate + NAD+ <=> 3-Phospho-D-glyceroyl phosphate + NADH + H+ (R01061, EC 1.2.1.12). Catalysed by glyceraldehyde 3-phosphate dehydrogenase (phosphorylating): QC761_305110.
7) 3-Phospho-D-glyceroyl phosphate <=> 3-Phospho-D-glycerate. ATP + 3-Phospho-D-glycerate <=> ADP + 3-Phospho-D-glyceroyl phosphate (R01512, EC 2.7.2.3). Catalysed by phosphoglycerate kinase: PGK1 (QC761_610610).
8) 3-Phospho-D-glycerate <=> 2-Phospho-D-glycerate. 2-Phospho-D-glycerate <=> 3-Phospho-D-glycerate (R01518, EC 5.4.2.12). Catalysed by 2,3-bisphosphoglycerate-independent phosphoglycerate mutase: QC761_509150.
9) 2-Phospho-D-glycerate <=> Phosphoenolpyruvate. 2-Phospho-D-glycerate <=> Phosphoenolpyruvate + H2O (R00658, EC 4.2.1.11). Catalysed by enolase 1/2/3: ENO1 (QC761_110540).
10) Phosphoenolpyruvate <=> Pyruvate. ATP + Pyruvate <=> ADP + Phosphoenolpyruvate (R00200, EC 2.7.1.40). Catalysed by pyruvate kinase: PYK1 (QC761_503960).

[Leucine degradation, leucine => acetoacetate + acetyl-CoA (module M00036, complete in this genome)]
1) L-Leucine <=> 4-Methyl-2-oxopentanoate. L-Leucine + 2-Oxoglutarate <=> 4-Methyl-2-oxopentanoate + L-Glutamate (R01090, EC 2.6.1.42). Catalysed by branched-chain amino acid aminotransferase: QC761_105690, QC761_209970, BAT2.
2) 4-Methyl-2-oxopentanoate + Enzyme N6-(lipoyl)lysine => [Dihydrolipoyllysine-residue (2-methylpropanoyl)transferase] S-(3-methylbutanoyl)dihydrolipoyllysine. 4-Methyl-2-oxopentanoate + Thiamin diphosphate <=> 3-Methyl-1-hydroxybutyl-ThPP + CO2 (R07601, EC 1.2.4.4). Catalysed by 2-oxoisovalerate dehydrogenase E1 component subunit alpha: QC761_406250; 2-oxoisovalerate dehydrogenase E1 component subunit beta: QC761_408840. Then: 3-Methyl-1-hydroxybutyl-ThPP + Enzyme N6-(lipoyl)lysine <=> [Dihydrolipoyllysine-residue (2-methylpropanoyl)transferase] S-(3-methylbutanoyl)dihydrolipoyllysine + Thiamin diphosphate (R07602, EC 1.2.4.4). Catalysed by 2-oxoisovalerate dehydrogenase E1 component subunit alpha: QC761_406250; 2-oxoisovalerate dehydrogenase E1 component subunit beta: QC761_408840.
3) [Dihydrolipoyllysine-residue (2-methylpropanoyl)transferase] S-(3-methylbutanoyl)dihydrolipoyllysine <=> 3-Methylbutanoyl-CoA + Enzyme N6-(dihydrolipoyl)lysine. 3-Methylbutanoyl-CoA + Enzyme N6-(dihydrolipoyl)lysine <=> CoA + [Dihydrolipoyllysine-residue (2-methylpropanoyl)transferase] S-(3-methylbutanoyl)dihydrolipoyllysine (R04097, EC 2.3.1.168). Catalysed by 2-oxoisovalerate dehydrogenase E2 component (dihydrolipoyl transacylase): QC761_0015180.
4) Enzyme N6-(dihydrolipoyl)lysine <=> Enzyme N6-(lipoyl)lysine. Reaction R07618 (LPD1), as in step 6 of module M00009.
5) From the product of step 3: 3-Methylbutanoyl-CoA <=> 3-Methylcrotonyl-CoA. 3-Methylbutanoyl-CoA + FAD <=> 3-Methylcrotonyl-CoA + FADH2 (R04095, EC 1.3.8.4, 1.3.8.7). Catalysed by acyl-CoA dehydrogenase: QC761_116230, QC761_210530; isovaleryl-CoA dehydrogenase: QC761_120100.
6) 3-Methylcrotonyl-CoA <=> 3-Methylglutaconyl-CoA. ATP + 3-Methylcrotonyl-CoA + HCO3- <=> ADP + Orthophosphate + 3-Methylglutaconyl-CoA (R04138, EC 6.4.1.4). Catalysed by 3-methylcrotonyl-CoA carboxylase alpha subunit: QC761_115350; 3-methylcrotonyl-CoA carboxylase beta subunit: MCCC2 (QC761_120110).
7) 3-Methylglutaconyl-CoA <=> (S)-3-Hydroxy-3-methylglutaryl-CoA. (S)-3-Hydroxy-3-methylglutaryl-CoA <=> 3-Methylglutaconyl-CoA + H2O (R02085, EC 4.2.1.18). Catalysed by methylglutaconyl-CoA hydratase: QC761_511920.
8) (S)-3-Hydroxy-3-methylglutaryl-CoA <=> Acetoacetate. (S)-3-Hydroxy-3-methylglutaryl-CoA <=> Acetyl-CoA + Acetoacetate (R01360, EC 4.1.3.4). Catalysed by hydroxymethylglutaryl-CoA lyase: QC761_309520.

[Methionine biosynthesis, aspartate => homoserine => methionine (module M00017, complete in this genome)]
1) L-Aspartate <=> 4-Phospho-L-aspartate. ATP + L-Aspartate <=> ADP + 4-Phospho-L-aspartate (R00480, EC 2.7.2.4). Catalysed by aspartate kinase: QC761_209650.
2) 4-Phospho-L-aspartate <=> L-Aspartate 4-semialdehyde. L-Aspartate 4-semialdehyde + Orthophosphate + NADP+ <=> 4-Phospho-L-aspartate + NADPH + H+ (R02291, EC 1.2.1.11). Catalysed by aspartate-semialdehyde dehydrogenase: HOM2 (QC761_114990).
3) L-Aspartate 4-semialdehyde <=> L-Homoserine. L-Homoserine + NAD+ <=> L-Aspartate 4-semialdehyde + NADH + H+ (R01773, EC 1.1.1.3). Catalysed by homoserine dehydrogenase: HOM6 (QC761_408260). Alternatively: L-Homoserine + NADP+ <=> L-Aspartate 4-semialdehyde + NADPH + H+ (R01775, EC 1.1.1.3). Catalysed by homoserine dehydrogenase: HOM6.
4) L-Homoserine <=> O-Succinyl-L-homoserine. Succinyl-CoA + L-Homoserine <=> CoA + O-Succinyl-L-homoserine (R01777, EC 2.3.1.46). Catalysed by homoserine O-acetyltransferase/O-succinyltransferase: QC761_0026790.
5) O-Succinyl-L-homoserine <=> L-Cystathionine. O-Succinyl-L-homoserine + L-Cysteine <=> L-Cystathionine + Succinate (R03260, EC 2.5.1.48). Catalysed by cystathionine gamma-synthase: QC761_106770, STR2 (QC761_505460).
6) From the product of step 3: L-Homoserine <=> O-Phospho-L-homoserine. ATP + L-Homoserine <=> ADP + O-Phospho-L-homoserine (R01771, EC 2.7.1.39). Catalysed by homoserine kinase: THR1_1 (QC761_209670).
7) O-Phospho-L-homoserine <=> L-Cystathionine. Reaction R13363.
8) L-Cystathionine <=> L-Homocysteine. L-Cystathionine + H2O <=> L-Homocysteine + Ammonia + Pyruvate (R01286, EC 4.4.1.13). Catalysed by cysteine-S-conjugate beta-lyase: STR3 (QC761_601410).
9) L-Homocysteine <=> L-Methionine. 5-Methyltetrahydropteroyltri-L-glutamate + L-Homocysteine <=> Tetrahydropteroyltri-L-glutamate + L-Methionine (R04405, EC 2.1.1.14). Catalysed by 5-methyltetrahydropteroyltriglutamate--homocysteine methyltransferase: MET6 (QC761_708120).

[Deoxyribonucleotide biosynthesis, ADP/GDP/CDP/UDP => dATP/dGTP/dCTP/dUTP (module M00053, complete in this genome)]
1) ADP <=> dADP. dADP + Thioredoxin disulfide + H2O <=> Thioredoxin + ADP (R02017, EC 1.17.4.1). Catalysed by ribonucleoside-diphosphate reductase subunit M1: RNR1 (QC761_604460); ribonucleoside-diphosphate reductase subunit M2: RNR2 (QC761_711090).
2) dADP <=> dATP. ATP + dADP <=> ADP + dATP (R01137, EC 2.7.4.6). Catalysed by nucleoside-diphosphate kinase: ndk1 (QC761_209020).
3) New starting compound: GDP <=> dGDP. dGDP + Thioredoxin disulfide + H2O <=> GDP + Thioredoxin (R02019, EC 1.17.4.1). Catalysed by ribonucleoside-diphosphate reductase subunit M1: RNR1; ribonucleoside-diphosphate reductase subunit M2: RNR2.
4) dGDP <=> dGTP. ATP + dGDP <=> ADP + dGTP (R01857, EC 2.7.4.6). Catalysed by nucleoside-diphosphate kinase: ndk1.
5) New starting compound: CDP <=> dCDP. dCDP + Thioredoxin disulfide + H2O <=> Thioredoxin + CDP (R02024, EC 1.17.4.1). Catalysed by ribonucleoside-diphosphate reductase subunit M1: RNR1; ribonucleoside-diphosphate reductase subunit M2: RNR2.
6) dCDP <=> dCTP. ATP + dCDP <=> ADP + dCTP (R02326, EC 2.7.4.6). Catalysed by nucleoside-diphosphate kinase: ndk1.
7) New starting compound: UDP <=> dUDP. dUDP + Thioredoxin disulfide + H2O <=> Thioredoxin + UDP (R02018, EC 1.17.4.1). Catalysed by ribonucleoside-diphosphate reductase subunit M1: RNR1; ribonucleoside-diphosphate reductase subunit M2: RNR2.
8) dUDP <=> dUTP. ATP + dUDP <=> ADP + dUTP (R02331, EC 2.7.4.6). Catalysed by nucleoside-diphosphate kinase: ndk1.

[Methionine salvage pathway (module M00034, complete in this genome)]
1) L-Methionine <=> S-Adenosyl-L-methionine. Orthophosphate + Diphosphate + S-Adenosyl-L-methionine <=> ATP + L-Methionine + H2O (R00177, EC 2.5.1.6). Catalysed by S-adenosylmethionine synthetase: SAM2 (QC761_116760).
2) S-Adenosyl-L-methionine <=> S-Adenosylmethioninamine. S-Adenosyl-L-methionine + H+ <=> S-Adenosylmethioninamine + CO2 (R00178, EC 4.1.1.50). Catalysed by S-adenosylmethionine decarboxylase: SPE2 (QC761_207750).
3) S-Adenosylmethioninamine <=> 5'-Methylthioadenosine. S-Adenosylmethioninamine + Putrescine <=> 5'-Methylthioadenosine + Spermidine (R01920, EC 2.5.1.16). Catalysed by spermidine synthase: SPE3 (QC761_210250).
4) 5'-Methylthioadenosine <=> 5-Methylthio-D-ribose. Reaction R01401.
5) 5-Methylthio-D-ribose <=> S-Methyl-5-thio-D-ribose 1-phosphate. Reaction R04143.
  Alternative to steps 4-5: 5'-Methylthioadenosine <=> S-Methyl-5-thio-D-ribose 1-phosphate. 5'-Methylthioadenosine + Orthophosphate <=> Adenine + S-Methyl-5-thio-D-ribose 1-phosphate (R01402, EC 2.4.2.28). Catalysed by 5'-methylthioadenosine phosphorylase: MEU1 (QC761_406660).
6) S-Methyl-5-thio-D-ribose 1-phosphate <=> S-Methyl-5-thio-D-ribulose 1-phosphate (R04420, EC 5.3.1.23). Catalysed by methylthioribose-1-phosphate isomerase: MRI1 (QC761_0078450).
7) S-Methyl-5-thio-D-ribulose 1-phosphate <=> 2,3-Diketo-5-methylthiopentyl-1-phosphate. S-Methyl-5-thio-D-ribulose 1-phosphate <=> 2,3-Diketo-5-methylthiopentyl-1-phosphate + H2O (R07392, EC 4.2.1.109). Catalysed by methylthioribulose-1-phosphate dehydratase: MDE1 (QC761_107680).
8) 2,3-Diketo-5-methylthiopentyl-1-phosphate <=> 2-Hydroxy-3-keto-5-methylthiopentenyl-1-phosphate. Reaction R07393.
9) 2-Hydroxy-3-keto-5-methylthiopentenyl-1-phosphate <=> 1,2-Dihydroxy-5-(methylthio)pent-1-en-3-one. Reaction R07394.
  Alternative to steps 8-9: 2,3-Diketo-5-methylthiopentyl-1-phosphate <=> 1,2-Dihydroxy-5-(methylthio)pent-1-en-3-one. 2,3-Diketo-5-methylthiopentyl-1-phosphate + H2O <=> 1,2-Dihydroxy-5-(methylthio)pent-1-en-3-one + Orthophosphate (R07395, EC 3.1.3.77). Catalysed by enolase-phosphatase E1: UTR4 (QC761_708840).
10) 1,2-Dihydroxy-5-(methylthio)pent-1-en-3-one <=> 4-Methylthio-2-oxobutanoic acid. 1,2-Dihydroxy-5-(methylthio)pent-1-en-3-one + Oxygen <=> 4-Methylthio-2-oxobutanoic acid + Formate (R07364, EC 1.13.11.54). Catalysed by 1,2-dihydroxy-3-keto-5-methylthiopentene dioxygenase: ADI1_3 (QC761_708710).
11) 4-Methylthio-2-oxobutanoic acid => L-Methionine. Reaction R07396 or R12507.

[Gluconeogenesis, oxaloacetate => fructose-6P (module M00003, complete in this genome)]
1) Oxaloacetate <=> Phosphoenolpyruvate. ATP + Oxaloacetate <=> ADP + Phosphoenolpyruvate + CO2 (R00341, EC 4.1.1.49). Catalysed by phosphoenolpyruvate carboxykinase (ATP): PCK1 (QC761_403160).
2) Phosphoenolpyruvate <=> 2-Phospho-D-glycerate. Reaction R00658 (ENO1), as in step 9 of module M00001.
3) 2-Phospho-D-glycerate <=> 3-Phospho-D-glycerate. Reaction R01518 (QC761_509150), as in step 8 of module M00001.
4) 3-Phospho-D-glycerate <=> 3-Phospho-D-glyceroyl phosphate. Reaction R01512 (PGK1), as in step 7 of module M00001.
5) 3-Phospho-D-glyceroyl phosphate <=> D-Glyceraldehyde 3-phosphate. Reaction R01061 (QC761_305110), as in step 6 of module M00001.
6) D-Glyceraldehyde 3-phosphate <=> Glycerone phosphate. Reaction R01015 (QC761_601030, TPI1), as in step 5 of module M00001.
7) Glycerone phosphate + D-Glyceraldehyde 3-phosphate <=> D-Fructose 1,6-bisphosphate. Reaction R01068 (FBA1, QC761_601000), as in step 4 of module M00001.
8) D-Fructose 1,6-bisphosphate <=> D-Fructose 6-phosphate. D-Fructose 1,6-bisphosphate + H2O <=> D-Fructose 6-phosphate + Orthophosphate (R00762, EC 3.1.3.11). Catalysed by fructose-1,6-bisphosphatase I: FBP1 (QC761_409360).

[Heme biosynthesis, animals and fungi, glycine => heme (module M00868, complete in this genome)]
1) Glycine <=> 5-Aminolevulinate. Succinyl-CoA + Glycine <=> 5-Aminolevulinate + CoA + CO2 (R00830, EC 2.3.1.37). Catalysed by 5-aminolevulinate synthase: HEM1 (QC761_702200).
2) 5-Aminolevulinate <=> Porphobilinogen. 2 5-Aminolevulinate <=> Porphobilinogen + 2 H2O (R00036, EC 4.2.1.24). Catalysed by porphobilinogen synthase: HEM2 (QC761_201370).
3) Porphobilinogen <=> Hydroxymethylbilane. 4 Porphobilinogen + H2O <=> Hydroxymethylbilane + 4 Ammonia (R00084, EC 2.5.1.61). Catalysed by hydroxymethylbilane synthase: HEM3_1 (QC761_206210).
4) Hydroxymethylbilane <=> Uroporphyrinogen III. Hydroxymethylbilane <=> Uroporphyrinogen III + H2O (R03165, EC 4.2.1.75). Catalysed by uroporphyrinogen-III synthase: HEM4 (QC761_505700).
5) Uroporphyrinogen III <=> Coproporphyrinogen III. Uroporphyrinogen III <=> Coproporphyrinogen III + 4 CO2 (R03197, EC 4.1.1.37). Catalysed by uroporphyrinogen decarboxylase: HEM12 (QC761_107570).
6) Coproporphyrinogen III <=> Protoporphyrinogen IX. Coproporphyrinogen III + Oxygen <=> Protoporphyrinogen IX + 2 CO2 + 2 H2O (R03220, EC 1.3.3.3). Catalysed by coproporphyrinogen III oxidase: HEM13 (QC761_305260).
7) Protoporphyrinogen IX <=> Protoporphyrin. Protoporphyrinogen IX + 3 Oxygen <=> Protoporphyrin + 3 Hydrogen peroxide (R03222, EC 1.3.3.4). Catalysed by protoporphyrinogen/coproporphyrinogen III oxidase: HEM14 (QC761_109550).
8) Protoporphyrin <=> Heme. Protoporphyrin + Fe2+ <=> Heme + 2 H+ (R00310, EC 4.98.1.1). Catalysed by protoporphyrin/coproporphyrin ferrochelatase: HEM15 (QC761_606190).

[Shikimate pathway, phosphoenolpyruvate + erythrose-4P => chorismate (module M00022, complete in this genome)]
1) Phosphoenolpyruvate + D-Erythrose 4-phosphate <=> 2-Dehydro-3-deoxy-D-arabino-heptonate 7-phosphate. Phosphoenolpyruvate + D-Erythrose 4-phosphate + H2O <=> 2-Dehydro-3-deoxy-D-arabino-heptonate 7-phosphate + Orthophosphate (R01826, EC 2.5.1.54). Catalysed by 3-deoxy-7-phosphoheptulonate synthase: ARO8_1 (QC761_103530), ARO3 (QC761_112560), ARO4 (QC761_403540).
2) 2-Dehydro-3-deoxy-D-arabino-heptonate 7-phosphate <=> 3-Dehydroquinate. 2-Dehydro-3-deoxy-D-arabino-heptonate 7-phosphate <=> 3-Dehydroquinate + Orthophosphate (R03083, EC 4.2.3.4). Catalysed by pentafunctional AROM polypeptide: ARO1 (QC761_605280).
3) 3-Dehydroquinate <=> 3-Dehydroshikimate. 3-Dehydroquinate <=> 3-Dehydroshikimate + H2O (R03084, EC 4.2.1.10). Catalysed by 3-dehydroquinate dehydratase I: QC761_210000; 3-dehydroquinate dehydratase II: QC761_505130; pentafunctional AROM polypeptide: ARO1.
4) 3-Dehydroshikimate <=> Shikimate. Shikimate + NADP+ <=> 3-Dehydroshikimate + NADPH + H+ (R02413, EC 1.1.1.25). Catalysed by pentafunctional AROM polypeptide: ARO1.
5) Shikimate <=> Shikimate 3-phosphate. ATP + Shikimate <=> ADP + Shikimate 3-phosphate (R02412, EC 2.7.1.71). Catalysed by pentafunctional AROM polypeptide: ARO1.
6) Shikimate 3-phosphate <=> 5-O-(1-Carboxyvinyl)-3-phosphoshikimate. Phosphoenolpyruvate + Shikimate 3-phosphate <=> Orthophosphate + 5-O-(1-Carboxyvinyl)-3-phosphoshikimate (R03460, EC 2.5.1.19). Catalysed by pentafunctional AROM polypeptide: ARO1.
7) 5-O-(1-Carboxyvinyl)-3-phosphoshikimate <=> Chorismate. 5-O-(1-Carboxyvinyl)-3-phosphoshikimate <=> Chorismate + Orthophosphate (R01714, EC 4.2.3.5). Catalysed by chorismate synthase: ARO2 (QC761_309770).

[Ubiquinone biosynthesis, eukaryotes, 4-hydroxybenzoate + polyprenyl-PP => ubiquinone (module M00128, complete in this genome)]
1) 4-Hydroxybenzoate + all-trans-Polyprenyl diphosphate <=> 4-Hydroxy-3-polyprenylbenzoate. all-trans-Polyprenyl diphosphate + 4-Hydroxybenzoate <=> 4-Hydroxy-3-polyprenylbenzoate + Diphosphate (R05000, EC 2.5.1.39). Catalysed by 4-hydroxybenzoate polyprenyltransferase: COQ2 (QC761_305350).
2) 4-Hydroxy-3-polyprenylbenzoate <=> 3,4-Dihydroxy-5-polyprenylbenzoate. 4-Hydroxy-3-polyprenylbenzoate + 2 Reduced [2Fe-2S] ferredoxin + Oxygen + 2 H+ <=> 3,4-Dihydroxy-5-polyprenylbenzoate + 2 Oxidized [2Fe-2S] ferredoxin + H2O (R08770, EC 1.14.15.45). Catalysed by 4-hydroxy-3-polyprenylbenzoate 5-hydroxylase / 2-methoxy-6-polyprenylphenol 4-hydroxylase: COQ6 (QC761_108640).
3) 3,4-Dihydroxy-5-polyprenylbenzoate <=> 3-Methoxy-4-hydroxy-5-polyprenylbenzoate. 3,4-Dihydroxy-5-polyprenylbenzoate + S-Adenosyl-L-methionine <=> 3-Methoxy-4-hydroxy-5-polyprenylbenzoate + S-Adenosyl-L-homocysteine (R08771, EC 2.1.1.114). Catalysed by polyprenyldihydroxybenzoate methyltransferase / 3-demethylubiquinol 3-O-methyltransferase: COQ3 (QC761_406900).
4) 3-Methoxy-4-hydroxy-5-polyprenylbenzoate <=> 2-Polyprenyl-6-methoxyphenol. 3-Methoxy-4-hydroxy-5-polyprenylbenzoate <=> 2-Polyprenyl-6-methoxyphenol + CO2 (R08772, EC 4.1.1.130). Catalysed by 4-hydroxy-3-methoxy-5-polyprenylbenzoate decarboxylase: COQ4 (QC761_117660).
5) 2-Polyprenyl-6-methoxyphenol <=> 2-Methoxy-6-all-trans-polyprenyl-1,4-benzoquinol. 2-Polyprenyl-6-methoxyphenol + 2 Reduced [2Fe-2S] ferredoxin + Oxygen + 2 H+ <=> 2-Methoxy-6-all-trans-polyprenyl-1,4-benzoquinol + 2 Oxidized [2Fe-2S] ferredoxin + H2O (R13426, EC 1.14.15.46). Catalysed by 4-hydroxy-3-polyprenylbenzoate 5-hydroxylase / 2-methoxy-6-polyprenylphenol 4-hydroxylase: COQ6.
6) 2-Methoxy-6-all-trans-polyprenyl-1,4-benzoquinol <=> 5-Methoxy-2-methyl-3-(all-trans-polyprenyl)benzene-1,4-diol. S-Adenosyl-L-methionine + 2-Methoxy-6-all-trans-polyprenyl-1,4-benzoquinol <=> S-Adenosyl-L-homocysteine + 5-Methoxy-2-methyl-3-(all-trans-polyprenyl)benzene-1,4-diol (R09737, EC 2.1.1.201). Catalysed by 2-methoxy-6-polyprenyl-1,4-benzoquinol methylase: COQ5 (QC761_406260).
7) 5-Methoxy-2-methyl-3-(all-trans-polyprenyl)benzene-1,4-diol => 2-Polyprenyl-3-methyl-6-methoxy-1,4-benzoquinone. Reaction R13456.
8) 2-Polyprenyl-3-methyl-6-methoxy-1,4-benzoquinone <=> 2-Polyprenyl-3-methyl-5-hydroxy-6-methoxy-1,4-benzoquinone. 2-Polyprenyl-3-methyl-6-methoxy-1,4-benzoquinone + NADH + Oxygen <=> 2-Polyprenyl-3-methyl-5-hydroxy-6-methoxy-1,4-benzoquinone + NAD+ + H2O (R13408, EC 1.14.13.253). Catalysed by 3-demethoxyubiquinone 3-hydroxylase (NADH): COQ7 (QC761_402850).
9) 2-Polyprenyl-3-methyl-5-hydroxy-6-methoxy-1,4-benzoquinone <=> Ubiquinone. 2-Polyprenyl-3-methyl-5-hydroxy-6-methoxy-1,4-benzoquinone + S-Adenosyl-L-methionine <=> Ubiquinone + S-Adenosyl-L-homocysteine (R08781, EC 2.1.1.64). Catalysed by polyprenyldihydroxybenzoate methyltransferase / 3-demethylubiquinol 3-O-methyltransferase: COQ3.

[C5 isoprenoid biosynthesis, mevalonate pathway (module M00095, complete in this genome)]
1) Acetyl-CoA <=> Acetoacetyl-CoA. 2 Acetyl-CoA <=> CoA + Acetoacetyl-CoA (R00238, EC 2.3.1.16, 2.3.1.9). Catalysed by acetyl-CoA C-acetyltransferase: ERG10 (QC761_108990), QC761_601590; acetyl-CoA acyltransferase 1: QC761_0065470, POT1 (QC761_0066480), QC761_300540.
2) Acetoacetyl-CoA + Acetyl-CoA <=> (S)-3-Hydroxy-3-methylglutaryl-CoA. (S)-3-Hydroxy-3-methylglutaryl-CoA + CoA <=> Acetyl-CoA + H2O + Acetoacetyl-CoA (R01978, EC 2.3.3.10). Catalysed by hydroxymethylglutaryl-CoA synthase: ERG13 (QC761_408290).
3) (S)-3-Hydroxy-3-methylglutaryl-CoA <=> (R)-Mevalonate. (R)-Mevalonate + CoA + 2 NADP+ <=> (S)-3-Hydroxy-3-methylglutaryl-CoA + 2 NADPH + 2 H+ (R02082, EC 1.1.1.34). Catalysed by hydroxymethylglutaryl-CoA reductase (NADPH): HMG1 (QC761_104850).
4) (R)-Mevalonate <=> (R)-5-Phosphomevalonate. ATP + (R)-Mevalonate <=> ADP + (R)-5-Phosphomevalonate (R02245, EC 2.7.1.36). Catalysed by mevalonate kinase: ERG12 (QC761_209280).
5) (R)-5-Phosphomevalonate <=> (R)-5-Diphosphomevalonate. ATP + (R)-5-Phosphomevalonate <=> ADP + (R)-5-Diphosphomevalonate (R03245, EC 2.7.4.2). Catalysed by phosphomevalonate kinase: ERG8 (QC761_300710).
6) (R)-5-Diphosphomevalonate <=> Isopentenyl diphosphate. ATP + (R)-5-Diphosphomevalonate <=> ADP + Orthophosphate + Isopentenyl diphosphate + CO2 (R01121, EC 4.1.1.33). Catalysed by diphosphomevalonate decarboxylase: MVD1 (QC761_502620).
7) Isopentenyl diphosphate <=> Dimethylallyl diphosphate (R01123, EC 5.3.3.2). Catalysed by isopentenyl-diphosphate Delta-isomerase: IDI1 (QC761_603020).

[Tryptophan biosynthesis, chorismate => tryptophan (module M00023, complete in this genome)]
1) Chorismate <=> Anthranilate. Chorismate + Ammonia <=> Anthranilate + Pyruvate + H2O (R00985, EC 4.1.3.27). Catalysed by anthranilate synthase component I: TRP2_2 (QC761_401890); anthranilate synthase / indole-3-glycerol phosphate synthase / phosphoribosylanthranilate isomerase: TRP3_2 (QC761_710910). Alternatively: Chorismate + L-Glutamine <=> Anthranilate + Pyruvate + L-Glutamate (R00986, EC 4.1.3.27). Catalysed by anthranilate synthase component I: TRP2_2; anthranilate synthase / indole-3-glycerol phosphate synthase / phosphoribosylanthranilate isomerase: TRP3_2.
2) Anthranilate <=> N-(5-Phospho-D-ribosyl)anthranilate. N-(5-Phospho-D-ribosyl)anthranilate + Diphosphate <=> Anthranilate + 5-Phospho-alpha-D-ribose 1-diphosphate (R01073, EC 2.4.2.18). Catalysed by anthranilate phosphoribosyltransferase: TRP4 (QC761_600890).
3) N-(5-Phospho-D-ribosyl)anthranilate <=> 1-(2-Carboxyphenylamino)-1-deoxy-D-ribulose 5-phosphate (R03509, EC 5.3.1.24). Catalysed by anthranilate synthase / indole-3-glycerol phosphate synthase / phosphoribosylanthranilate isomerase: TRP3_2.
4) 1-(2-Carboxyphenylamino)-1-deoxy-D-ribulose 5-phosphate <=> Indoleglycerol phosphate. 1-(2-Carboxyphenylamino)-1-deoxy-D-ribulose 5-phosphate <=> Indoleglycerol phosphate + CO2 + H2O (R03508, EC 4.1.1.48). Catalysed by anthranilate synthase / indole-3-glycerol phosphate synthase / phosphoribosylanthranilate isomerase: TRP3_2.
5) Indoleglycerol phosphate <=> L-Tryptophan. L-Serine + Indoleglycerol phosphate <=> L-Tryptophan + D-Glyceraldehyde 3-phosphate + H2O (R02722, EC 4.2.1.20). Catalysed by tryptophan synthase: TRP3_1 (QC761_311330).

[Ornithine biosynthesis, glutamate => ornithine (module M00028, complete in this genome)]
1) L-Glutamate <=> N-Acetyl-L-glutamate. Acetyl-CoA + L-Glutamate <=> CoA + N-Acetyl-L-glutamate (R00259, EC 2.3.1.1). Catalysed by amino-acid N-acetyltransferase: ARG2 (QC761_603620); glutamate N-acetyltransferase / amino-acid N-acetyltransferase: ECM42 (QC761_202830).
2) N-Acetyl-L-glutamate <=> N-Acetyl-L-glutamate 5-phosphate. ATP + N-Acetyl-L-glutamate <=> ADP + N-Acetyl-L-glutamate 5-phosphate (R02649, EC 2.7.2.8). Catalysed by N-acetyl-gamma-glutamyl-phosphate reductase / acetylglutamate kinase: ARG6 (QC761_114630).
3) N-Acetyl-L-glutamate 5-phosphate <=> N-Acetyl-L-glutamate 5-semialdehyde. N-Acetyl-L-glutamate 5-semialdehyde + Orthophosphate + NADP+ <=> N-Acetyl-L-glutamate 5-phosphate + NADPH + H+ (R03443, EC 1.2.1.38). Catalysed by N-acetyl-gamma-glutamyl-phosphate reductase / acetylglutamate kinase: ARG6.
4) N-Acetyl-L-glutamate 5-semialdehyde <=> N-Acetylornithine. N-Acetylornithine + 2-Oxoglutarate <=> N-Acetyl-L-glutamate 5-semialdehyde + L-Glutamate (R02283, EC 2.6.1.11). Catalysed by acetylornithine aminotransferase: ARG8 (QC761_309430).
5) N-Acetylornithine <=> L-Ornithine. N-Acetylornithine + H2O <=> Acetate + L-Ornithine (R00669, EC 3.5.1.16). Catalysed by acetylornithine deacetylase: QC761_0078440. Alternatively: N-Acetylornithine + L-Glutamate <=> L-Ornithine + N-Acetyl-L-glutamate (R02282, EC 2.3.1.35). Catalysed by glutamate N-acetyltransferase / amino-acid N-acetyltransferase: ECM42.

[Glyoxylate cycle (module M00012, complete in this genome)]
1) Acetyl-CoA + Oxaloacetate <=> Citrate. Reaction R00351 (CIT1, QC761_404230, CIT3), as in step 1 of module M00009.
2) Citrate <=> cis-Aconitate. Reaction R01325 (ACO1), as in step 2 of module M00009.
3) cis-Aconitate <=> Isocitrate. Reaction R01900 (ACO1), as in step 2 of module M00009.
4) Isocitrate <=> Glyoxylate. Isocitrate <=> Succinate + Glyoxylate (R00479, EC 4.1.3.1). Catalysed by isocitrate/methylisocitrate lyase: ICL1 (QC761_212610), ICL2 (QC761_610010).
5) Acetyl-CoA + Glyoxylate <=> (S)-Malate. (S)-Malate + CoA <=> Acetyl-CoA + H2O + Glyoxylate (R00472, EC 2.3.3.9). Catalysed by malate synthase: ACU9 (QC761_119310).
6) (S)-Malate <=> Oxaloacetate. Reaction R00342 (MDH1, QC761_710620), as in step 10 of module M00009.

[Lycopene biosynthesis, geranylgeranyl-PP => lycopene (module M00097, complete in this genome)]
1) Geranylgeranyl diphosphate <=> Prephytoene diphosphate. 2 Geranylgeranyl diphosphate <=> Diphosphate + Prephytoene diphosphate (R02065, EC 2.5.1.32). Catalysed by 15-cis-phytoene synthase / lycopene beta-cyclase: QC761_115240.
2) Prephytoene diphosphate <=> 15-cis-Phytoene. Prephytoene diphosphate <=> Diphosphate + 15-cis-Phytoene (R04218, EC 2.5.1.32). Catalysed by 15-cis-phytoene synthase / lycopene beta-cyclase: QC761_115240.
3) 15-cis-Phytoene <=> 15,9'-dicis-Phytofluene. Reaction R09653.
4) 15,9'-dicis-Phytofluene <=> 9,15,9'-tricis-zeta-Carotene. Reaction R09654.
5) 9,15,9'-tricis-zeta-Carotene <=> 9,9'-dicis-zeta-Carotene. Reaction R09655.
6) 9,9'-dicis-zeta-Carotene <=> 7,9,9'-tricis-Neurosporene. Reaction R09656.
7) 7,9,9'-tricis-Neurosporene <=> 7,9,7',9'-tetracis-Lycopene. Reaction R09658.
8) 7,9,7',9'-tetracis-Lycopene <=> Lycopene. Reaction R07512.
9) From the product of step 2: 15-cis-Phytoene <=> all-trans-Phytofluene. 15-cis-Phytoene + Acceptor <=> all-trans-Phytofluene + Reduced acceptor (R09692, EC 1.3.99.30). Catalysed by phytoene desaturase (3,4-didehydrolycopene-forming): AL1 (QC761_115010).
